A KEGG organism pathway
Organism: Corynebacterium poyangense (Prokaryotes > Bacteria > Actinomycetota > Corynebacterium)
Genes are placed on KEGG's reference pathway by orthology. The organism may not use every step.

Reaction sequence 1
(1) L-Glutamyl-tRNA(Glu) => (S)-4-Amino-5-oxopentanoate. L-Glutamyl-tRNA(Glu) + NADPH + H+ <=> (S)-4-Amino-5-oxopentanoate + tRNA(Glu) + NADP+ (R04109, EC 1.2.1.70). Catalysed by glutamyl-tRNA reductase: GP475_01905.
(2) (S)-4-Amino-5-oxopentanoate => 5-Aminolevulinate. 5-Aminolevulinate <=> (S)-4-Amino-5-oxopentanoate (R02272, EC 5.4.3.8). Catalysed by glutamate-1-semialdehyde 2,1-aminomutase: hemL (GP475_01955).
(3) 5-Aminolevulinate => Porphobilinogen. 2 5-Aminolevulinate <=> Porphobilinogen + 2 H2O (R00036, EC 4.2.1.24). Catalysed by porphobilinogen synthase: hemB (GP475_01925).
(4) Porphobilinogen => Hydroxymethylbilane. 4 Porphobilinogen + H2O <=> Hydroxymethylbilane + 4 Ammonia (R00084, EC 2.5.1.61). Catalysed by hydroxymethylbilane synthase: hemC (GP475_01910).
(5) Hydroxymethylbilane => Uroporphyrinogen III. Hydroxymethylbilane <=> Uroporphyrinogen III + H2O (R03165, EC 4.2.1.75). Catalysed by uroporphyrinogen III methyltransferase / synthase: GP475_01920.
(6) Uroporphyrinogen III => Coproporphyrinogen III. Uroporphyrinogen III <=> Coproporphyrinogen III + 4 CO2 (R03197, EC 4.1.1.37). Catalysed by uroporphyrinogen decarboxylase: hemE (GP475_01940).
(7) Coproporphyrinogen III => Coproporphyrin III. Coproporphyrinogen III + 3 Oxygen <=> Coproporphyrin III + 3 Hydrogen peroxide (R04178, EC 1.3.3.15). Catalysed by protoporphyrinogen/coproporphyrinogen III oxidase: GP475_01945.
(8) Coproporphyrin III => Fe-coproporphyrin III. Fe-coproporphyrin III + 2 H+ <=> Coproporphyrin III + Fe2+ (R11329, EC 4.99.1.9). Catalysed by protoporphyrin/coproporphyrin ferrochelatase: GP475_06040.
(9) Fe-coproporphyrin III => Heme. Fe-coproporphyrin III + 2 Hydrogen peroxide <=> Heme + 2 CO2 + 4 H2O (R11522, EC 1.3.98.5). Catalysed by hydrogen peroxide-dependent heme synthase: GP475_06640.

Reaction sequence 2
(1) UMP <=> UDP. ATP + UMP <=> ADP + UDP (R00158, EC 2.7.4.22). Catalysed by uridylate kinase: GP475_07300.
(2) UDP <=> UTP. ATP + UDP <=> ADP + UTP (R00156, EC 2.7.4.6). Catalysed by nucleoside-diphosphate kinase: GP475_09150.
(3) UTP => CTP. ATP + UTP + Ammonia <=> ADP + Orthophosphate + CTP (R00571, EC 6.3.4.2). Catalysed by CTP synthase: GP475_05605. Alternatively: ATP + UTP + L-Glutamine + H2O <=> ADP + Orthophosphate + CTP + L-Glutamate (R00573, EC 6.3.4.2). Catalysed by CTP synthase: GP475_05605.
(4) CTP <=> CDP. ATP + CDP <=> ADP + CTP (R00570, EC 2.7.4.6). Catalysed by nucleoside-diphosphate kinase: GP475_09150.

Reaction sequence 3
(1) Pantothenate => D-4'-Phosphopantothenate. ATP + Pantothenate <=> ADP + D-4'-Phosphopantothenate (R03018, EC 2.7.1.33). Catalysed by type I pantothenate kinase: GP475_04265.
(2) D-4'-Phosphopantothenate => (R)-4'-Phosphopantothenoyl-L-cysteine. CTP + D-4'-Phosphopantothenate + L-Cysteine <=> CMP + Diphosphate + (R)-4'-Phosphopantothenoyl-L-cysteine (R04231, EC 6.3.2.5). Catalysed by phosphopantothenoylcysteine decarboxylase / phosphopantothenate---cysteine ligase: coaBC (GP475_06300).
(3) (R)-4'-Phosphopantothenoyl-L-cysteine => Pantetheine 4'-phosphate. (R)-4'-Phosphopantothenoyl-L-cysteine <=> Pantetheine 4'-phosphate + CO2 (R03269, EC 4.1.1.36). Catalysed by phosphopantothenoylcysteine decarboxylase / phosphopantothenate---cysteine ligase: coaBC.
(4) Pantetheine 4'-phosphate => Dephospho-CoA. ATP + Pantetheine 4'-phosphate <=> Diphosphate + Dephospho-CoA (R03035, EC 2.7.7.3). Catalysed by pantetheine-phosphate adenylyltransferase: coaD (GP475_05365).
(5) Dephospho-CoA => CoA. ATP + Dephospho-CoA <=> ADP + CoA (R00130, EC 2.7.1.24). Catalysed by dephospho-CoA kinase: GP475_05410.

Reaction sequence 4
(1) Pimeloyl-[acyl-carrier protein] => 8-Amino-7-oxononanoate. Pimeloyl-[acyl-carrier protein] + L-Alanine <=> 8-Amino-7-oxononanoate + Acyl-carrier protein + CO2 (R10124, EC 2.3.1.47). Catalysed by 8-amino-7-oxononanoate synthase: GP475_10670.
(2) New starting compound: Pimeloyl-CoA => 8-Amino-7-oxononanoate. Pimeloyl-CoA + L-Alanine <=> 8-Amino-7-oxononanoate + CoA + CO2 (R03210, EC 2.3.1.47). Catalysed by 8-amino-7-oxononanoate synthase: GP475_10670.
(3) 8-Amino-7-oxononanoate => 7,8-Diaminononanoate. S-Adenosyl-L-methionine + 8-Amino-7-oxononanoate <=> S-Adenosyl-4-methylthio-2-oxobutanoate + 7,8-Diaminononanoate (R03231, EC 2.6.1.62). Catalysed by adenosylmethionine---8-amino-7-oxononanoate aminotransferase: GP475_12165.
(4) 7,8-Diaminononanoate => Dethiobiotin. ATP + 7,8-Diaminononanoate + CO2 <=> ADP + Orthophosphate + Dethiobiotin (R03182, EC 6.3.3.3). Catalysed by dethiobiotin synthetase: bioD (GP475_12170).
(5) Dethiobiotin => Biotin. Dethiobiotin + Sulfur donor + 2 S-Adenosyl-L-methionine + 2 e- + 2 H+ <=> Biotin + 2 L-Methionine + 2 5'-Deoxyadenosine (R01078, EC 2.8.1.6). Catalysed by biotin synthase: bioB (GP475_00320).

Reaction sequence 5
(1) IMP => N6-(1,2-Dicarboxyethyl)-AMP. GTP + IMP + L-Aspartate <=> GDP + Orthophosphate + N6-(1,2-Dicarboxyethyl)-AMP (R01135, EC 6.3.4.4). Catalysed by adenylosuccinate synthase: GP475_11080.
(2) N6-(1,2-Dicarboxyethyl)-AMP => AMP. N6-(1,2-Dicarboxyethyl)-AMP <=> Fumarate + AMP (R01083, EC 4.3.2.2). Catalysed by adenylosuccinate lyase: GP475_10270.
(3) AMP => ADP. ATP + AMP <=> 2 ADP (R00127, EC 2.7.4.3). Catalysed by adenylate kinase: GP475_02465.
(4) ADP => ATP. ATP + NDP <=> ADP + Nucleoside triphosphate (R00331, EC 2.7.4.6). Catalysed by nucleoside-diphosphate kinase: GP475_09150.

Reaction sequence 6
(1) Tetrahydrofolate => 5,10-Methylenetetrahydrofolate. 5,10-Methylenetetrahydrofolate + Glycine + H2O <=> Tetrahydrofolate + L-Serine (R00945, EC 2.1.2.1). Catalysed by glycine hydroxymethyltransferase: GP475_04270.
(2) 5,10-Methylenetetrahydrofolate <=> 5,10-Methenyltetrahydrofolate. 5,10-Methylenetetrahydrofolate + NADP+ <=> 5,10-Methenyltetrahydrofolate + NADPH (R01220, EC 1.5.1.5). Catalysed by methylenetetrahydrofolate dehydrogenase (NADP+) / methenyltetrahydrofolate cyclohydrolase: GP475_02870.
(3) 5,10-Methenyltetrahydrofolate <=> 10-Formyltetrahydrofolate. 5,10-Methenyltetrahydrofolate + H2O <=> 10-Formyltetrahydrofolate + H+ (R01655, EC 3.5.4.9). Catalysed by methylenetetrahydrofolate dehydrogenase (NADP+) / methenyltetrahydrofolate cyclohydrolase: GP475_02870.
(4) 10-Formyltetrahydrofolate => Tetrahydrofolate. Tetrahydrofolate + Formate + ATP <=> ADP + Orthophosphate + 10-Formyltetrahydrofolate (R00943, EC 6.3.4.3). Catalysed by formate--tetrahydrofolate ligase: GP475_05915.

Reaction sequence 7
(1) Octanoyl-[acp] => [Lipoyl-carrier protein E2]-N6-octanoyl-L-lysine. Octanoyl-[acp] + Lipoyl-carrier protein E2 <=> [Lipoyl-carrier protein E2]-N6-octanoyl-L-lysine + Acyl-carrier protein (R12427, EC 2.3.1.181). Catalysed by lipoyl(octanoyl) transferase: lipB (GP475_08040).
(2) [Lipoyl-carrier protein E2]-N6-octanoyl-L-lysine => Enzyme N6-(dihydrolipoyl)lysine. [Lipoyl-carrier protein E2]-N6-octanoyl-L-lysine + [Fe-S] cluster scaffold protein carrying a [4Fe-4S]2+ cluster + 2 S-Adenosyl-L-methionine + 2 Reduced [2Fe-2S] ferredoxin + 8 H+ <=> Enzyme N6-(dihydrolipoyl)lysine + [Fe-S] cluster scaffold protein + 2 Hydrogen sulfide + 4 Fe2+ + 2 L-Methionine + 2 5'-Deoxyadenosine + 2 Oxidized [2Fe-2S] ferredoxin (R12423, EC 2.8.1.8). Catalysed by lipoyl synthase: lipA (GP475_08045).
(3) From the substrate of step 1: Octanoyl-[acp] => [Glycine cleavage system H]-N6-octanoyl-L-lysine. Octanoyl-[acp] + Glycine cleavage system H <=> [Glycine cleavage system H]-N6-octanoyl-L-lysine + Acyl-carrier protein (R12428, EC 2.3.1.181). Catalysed by lipoyl(octanoyl) transferase: lipB.
(4) [Glycine cleavage system H]-N6-octanoyl-L-lysine => Dihydrolipoylprotein. [Glycine cleavage system H]-N6-octanoyl-L-lysine + [Fe-S] cluster scaffold protein carrying a [4Fe-4S]2+ cluster + 2 S-Adenosyl-L-methionine + 2 Reduced [2Fe-2S] ferredoxin + 8 H+ <=> Dihydrolipoylprotein + [Fe-S] cluster scaffold protein + 2 Hydrogen sulfide + 4 Fe2+ + 2 L-Methionine + 2 5'-Deoxyadenosine + 2 Oxidized [2Fe-2S] ferredoxin (R12424, EC 2.8.1.8). Catalysed by lipoyl synthase: lipA.

Reaction sequence 8 (genes listed for only part of it)
(1) L-Glutamate => L-Glutamyl-tRNA(Glu). tRNA(Glu) + L-Glutamate + ATP <=> L-Glutamyl-tRNA(Glu) + Diphosphate + AMP (R05578, EC 6.1.1.17). Catalysed by glutamyl-tRNA synthetase: GP475_01155, GP475_05215.
(2) L-Glutamyl-tRNA(Glu) => (S)-4-Amino-5-oxopentanoate. Reaction R04109 (GP475_01905), as in step 1 of reaction sequence 1.
(3) (S)-4-Amino-5-oxopentanoate => 5-Aminolevulinate. Reaction R02272 (hemL), as in step 2 of reaction sequence 1.
(4) 5-Aminolevulinate => Porphobilinogen. Reaction R00036 (hemB), as in step 3 of reaction sequence 1.
(5) Porphobilinogen => Hydroxymethylbilane. Reaction R00084 (hemC), as in step 4 of reaction sequence 1.
(6) Hydroxymethylbilane => Uroporphyrinogen III. Reaction R03165 (GP475_01920), as in step 5 of reaction sequence 1.
(7) Uroporphyrinogen III => Coproporphyrinogen III. Reaction R03197 (hemE), as in step 6 of reaction sequence 1.
(8) Coproporphyrinogen III => Protoporphyrinogen IX. Reaction R03220 or R06895. No gene is listed for this step.
(9) Protoporphyrinogen IX => Protoporphyrin. Protoporphyrinogen IX + 3 Oxygen <=> Protoporphyrin + 3 Hydrogen peroxide (R03222, EC 1.3.3.4). Catalysed by protoporphyrinogen/coproporphyrinogen III oxidase: GP475_01945.
(10) Protoporphyrin => Heme. Protoporphyrin + Fe2+ <=> Heme + 2 H+ (R00310, EC 4.98.1.1). Catalysed by protoporphyrin/coproporphyrin ferrochelatase: GP475_06040.

Reaction sequence 9 (genes listed for only part of it)
(1) GTP => 2,5-Diamino-6-(5-phospho-D-ribosylamino)pyrimidin-4(3H)-one. GTP + 4 H2O <=> Formate + 2,5-Diamino-6-(5-phospho-D-ribosylamino)pyrimidin-4(3H)-one + 2 Orthophosphate (R00425, EC 3.5.4.25). Catalysed by 3,4-dihydroxy 2-butanone 4-phosphate synthase / GTP cyclohydrolase II: GP475_06250.
(2) 2,5-Diamino-6-(5-phospho-D-ribosylamino)pyrimidin-4(3H)-one => 5-Amino-6-(5'-phosphoribosylamino)uracil. 2,5-Diamino-6-(5-phospho-D-ribosylamino)pyrimidin-4(3H)-one + H2O <=> 5-Amino-6-(5'-phosphoribosylamino)uracil + Ammonia (R03459, EC 3.5.4.26). Catalysed by diaminohydroxyphosphoribosylaminopyrimidine deaminase / 5-amino-6-(5-phosphoribosylamino)uracil reductase: ribD (GP475_06260).
(3) 5-Amino-6-(5'-phosphoribosylamino)uracil => 5-Amino-6-(5'-phospho-D-ribitylamino)uracil. 5-Amino-6-(5'-phospho-D-ribitylamino)uracil + NADP+ <=> 5-Amino-6-(5'-phosphoribosylamino)uracil + NADPH + H+ (R03458, EC 1.1.1.193). Catalysed by diaminohydroxyphosphoribosylaminopyrimidine deaminase / 5-amino-6-(5-phosphoribosylamino)uracil reductase: ribD.
(4) 5-Amino-6-(5'-phospho-D-ribitylamino)uracil => 5-Amino-6-(1-D-ribitylamino)uracil. Reaction R07280. No gene is listed for this step.
(5) New starting compound: D-Ribulose 5-phosphate => L-3,4-Dihydroxybutan-2-one 4-phosphate. D-Ribulose 5-phosphate <=> L-3,4-Dihydroxybutan-2-one 4-phosphate + Formate (R07281, EC 4.1.99.12). Catalysed by 3,4-dihydroxy 2-butanone 4-phosphate synthase / GTP cyclohydrolase II: GP475_06250.
(6) 5-Amino-6-(1-D-ribitylamino)uracil + L-3,4-Dihydroxybutan-2-one 4-phosphate => 6,7-Dimethyl-8-(D-ribityl)lumazine. 5-Amino-6-(1-D-ribitylamino)uracil + L-3,4-Dihydroxybutan-2-one 4-phosphate <=> 6,7-Dimethyl-8-(D-ribityl)lumazine + 2 H2O + Orthophosphate (R04457, EC 2.5.1.78). Catalysed by 6,7-dimethyl-8-ribityllumazine synthase: GP475_06245.
(7) 6,7-Dimethyl-8-(D-ribityl)lumazine => Riboflavin. 2 6,7-Dimethyl-8-(D-ribityl)lumazine <=> Riboflavin + 5-Amino-6-(1-D-ribitylamino)uracil (R00066, EC 2.5.1.9). Catalysed by riboflavin synthase: GP475_06255.
(8) Riboflavin => FMN. ATP + Riboflavin <=> ADP + FMN (R00549, EC 2.7.1.26). Catalysed by riboflavin kinase / FMN adenylyltransferase: GP475_07140.
(9) FMN => FAD. ATP + FMN <=> Diphosphate + FAD (R00161, EC 2.7.7.2). Catalysed by riboflavin kinase / FMN adenylyltransferase: GP475_07140.

Reaction sequence 10 (genes listed for only part of it)
(1) GTP => 2,5-Diamino-6-(5-phospho-D-ribosylamino)pyrimidin-4(3H)-one. Reaction R00425 (GP475_06250), as in step 1 of reaction sequence 9.
(2) 2,5-Diamino-6-(5-phospho-D-ribosylamino)pyrimidin-4(3H)-one => Dihydroneopterin phosphate. Reaction R11072. No gene is listed for this step.
(3) Dihydroneopterin phosphate => 7,8-Dihydroneopterin. Reaction R04621. No gene is listed for this step.
(4) 7,8-Dihydroneopterin => 6-(Hydroxymethyl)-7,8-dihydropterin. 7,8-Dihydroneopterin <=> Glycolaldehyde + 6-(Hydroxymethyl)-7,8-dihydropterin (R03504, EC 4.1.2.25). Catalysed by 7,8-dihydroneopterin aldolase/epimerase/oxygenase: folB (GP475_10700).
(5) 6-(Hydroxymethyl)-7,8-dihydropterin => 6-Hydroxymethyl-7,8-dihydropterin diphosphate. ATP + 6-(Hydroxymethyl)-7,8-dihydropterin <=> AMP + 6-Hydroxymethyl-7,8-dihydropterin diphosphate (R03503, EC 2.7.6.3). Catalysed by 2-amino-4-hydroxy-6-hydroxymethyldihydropteridine diphosphokinase: folK (GP475_10695).
(6) From the product of step 4: 6-(Hydroxymethyl)-7,8-dihydropterin => Dihydropteroate. 6-(Hydroxymethyl)-7,8-dihydropterin + 4-Aminobenzoate <=> Dihydropteroate + H2O (R03066, EC 2.5.1.15). Catalysed by dihydropteroate synthase: folP (GP475_04555), folP (GP475_10705).
(7) From the product of step 5: 6-Hydroxymethyl-7,8-dihydropterin diphosphate => Dihydropteroate. 6-Hydroxymethyl-7,8-dihydropterin diphosphate + 4-Aminobenzoate <=> Diphosphate + Dihydropteroate (R03067, EC 2.5.1.15). Catalysed by dihydropteroate synthase: folP.
(8) Dihydropteroate => Dihydrofolate. ATP + Dihydropteroate + L-Glutamate <=> ADP + Orthophosphate + Dihydrofolate (R02237, EC 6.3.2.12, 6.3.2.17). Catalysed by dihydrofolate synthase / folylpolyglutamate synthase: GP475_09160.
(9) Dihydrofolate <=> Tetrahydrofolate. Tetrahydrofolate + NAD+ <=> Dihydrofolate + NADH + H+ (R00936, EC 1.5.1.3). Catalysed by dihydrofolate reductase: GP475_03710. Alternatively: Tetrahydrofolate + NADP+ <=> Dihydrofolate + NADPH + H+ (R00939, EC 1.5.1.3). Catalysed by dihydrofolate reductase: GP475_03710.

Reaction sequence 11
(1) L-Glutamine => Carbamoyl phosphate. 2 ATP + L-Glutamine + HCO3- + H2O <=> 2 ADP + Orthophosphate + L-Glutamate + Carbamoyl phosphate (R00575, EC 6.3.5.5). Catalysed by carbamoyl-phosphate synthase large subunit: carB (GP475_06325); carbamoyl-phosphate synthase small subunit: carA (GP475_06330).
(2) Carbamoyl phosphate => N-Carbamoyl-L-aspartate. Carbamoyl phosphate + L-Aspartate <=> Orthophosphate + N-Carbamoyl-L-aspartate (R01397, EC 2.1.3.2). Catalysed by aspartate carbamoyltransferase catalytic subunit: GP475_06340.
(3) N-Carbamoyl-L-aspartate => (S)-Dihydroorotate. (S)-Dihydroorotate + H2O <=> N-Carbamoyl-L-aspartate (R01993, EC 3.5.2.3). Catalysed by dihydroorotase: GP475_06335.
(4) (S)-Dihydroorotate => Orotate. (S)-Dihydroorotate + Quinone <=> Orotate + Hydroquinone (R01868, EC 1.3.5.2). Catalysed by dihydroorotate dehydrogenase: GP475_05980.
(5) Orotate + 5-Phospho-alpha-D-ribose 1-diphosphate => Orotidine 5'-phosphate. Orotidine 5'-phosphate + Diphosphate <=> Orotate + 5-Phospho-alpha-D-ribose 1-diphosphate (R01870, EC 2.4.2.10). Catalysed by orotate phosphoribosyltransferase: GP475_11115.
(6) Orotidine 5'-phosphate => UMP. Orotidine 5'-phosphate <=> UMP + CO2 (R00965, EC 4.1.1.23). Catalysed by orotidine-5'-phosphate decarboxylase: pyrF (GP475_06320).

Reaction sequence 12 (genes listed for only part of it)
(1) Chorismate <=> Isochorismate. Reaction R01717. No gene is listed for this step.
(2) Isochorismate => 2-Succinyl-5-enolpyruvyl-6-hydroxy-3-cyclohexene-1-carboxylate. Isochorismate + 2-Oxoglutarate <=> 2-Succinyl-5-enolpyruvyl-6-hydroxy-3-cyclohexene-1-carboxylate + CO2 (R08165, EC 2.2.1.9). Catalysed by 2-succinyl-5-enolpyruvyl-6-hydroxy-3-cyclohexene-1-carboxylate synthase: GP475_02040.
(3) 2-Succinyl-5-enolpyruvyl-6-hydroxy-3-cyclohexene-1-carboxylate => (1R,6R)-6-Hydroxy-2-succinylcyclohexa-2,4-diene-1-carboxylate. Reaction R08166. No gene is listed for this step.
(4) (1R,6R)-6-Hydroxy-2-succinylcyclohexa-2,4-diene-1-carboxylate => 2-Succinylbenzoate. 2-Succinylbenzoate + H2O <=> (1R,6R)-6-Hydroxy-2-succinylcyclohexa-2,4-diene-1-carboxylate (R04031, EC 4.2.1.113). Catalysed by o-succinylbenzoate synthase: GP475_02025.
(5) 2-Succinylbenzoate => 2-Succinylbenzoyl-CoA. ATP + 2-Succinylbenzoate + CoA <=> AMP + Diphosphate + 2-Succinylbenzoyl-CoA (R04030, EC 6.2.1.26). Catalysed by o-succinylbenzoate---CoA ligase: GP475_02015.
(6) 2-Succinylbenzoyl-CoA => 1,4-Dihydroxy-2-naphthoyl-CoA. 2-Succinylbenzoyl-CoA <=> 1,4-Dihydroxy-2-naphthoyl-CoA + H2O (R07263, EC 4.1.3.36). Catalysed by naphthoate synthase: GP475_02020.
(7) 1,4-Dihydroxy-2-naphthoyl-CoA => 1,4-Dihydroxy-2-naphthoate. Reaction R07262. No gene is listed for this step.
(8) 1,4-Dihydroxy-2-naphthoate + all-trans-Polyprenyl diphosphate => Demethylmenaquinol. all-trans-Polyprenyl diphosphate + 1,4-Dihydroxy-2-naphthoate <=> Demethylmenaquinol + Diphosphate + CO2 (R10757, EC 2.5.1.74). Catalysed by 1,4-dihydroxy-2-naphthoate polyprenyltransferase: GP475_02010.
(9) Demethylmenaquinol => Menaquinol. Demethylmenaquinol + S-Adenosyl-L-methionine <=> Menaquinol + S-Adenosyl-L-homocysteine (R09736, EC 2.1.1.163). Catalysed by demethylmenaquinone methyltransferase / 2-methoxy-6-polyprenyl-1,4-benzoquinol methylase: GP475_02055.

Reaction sequence 13 (genes listed for only part of it)
(1) L-Aspartate => Iminoaspartate. Reaction R00481 or R07410 or R07407. No gene is listed for this step.
(2) Iminoaspartate => Quinolinate. Quinolinate + 2 H2O + Orthophosphate <=> Iminoaspartate + Glycerone phosphate (R04292, EC 2.5.1.72). Catalysed by quinolinate synthase: nadA (GP475_00285).
(3) Quinolinate => Nicotinate D-ribonucleotide. Nicotinate D-ribonucleotide + Diphosphate + CO2 <=> Quinolinate + 5-Phospho-alpha-D-ribose 1-diphosphate (R03348, EC 2.4.2.19). Catalysed by nicotinate-nucleotide pyrophosphorylase (carboxylating): GP475_00280.
(4) Nicotinate D-ribonucleotide => Deamino-NAD+. ATP + Nicotinate D-ribonucleotide <=> Diphosphate + Deamino-NAD+ (R03005, EC 2.7.7.18). Catalysed by nicotinate-nucleotide adenylyltransferase: GP475_09070.
(5) Deamino-NAD+ => NAD+. ATP + Deamino-NAD+ + Ammonia <=> AMP + Diphosphate + NAD+ (R00189, EC 6.3.1.5). Catalysed by NAD+ synthase: nadE (GP475_09880).

Further reactions
Uroporphyrinogen III => Precorrin 2. 2 S-Adenosyl-L-methionine + Uroporphyrinogen III <=> 2 S-Adenosyl-L-homocysteine + Precorrin 2 (R03194, EC 2.1.1.107). Catalysed by uroporphyrinogen III methyltransferase / synthase: GP475_01920.
Cobalt-precorrin 6 => Cobalt-dihydro-precorrin 6. Cobalt-precorrin 6 + NADH + H+ <=> Cobalt-dihydro-precorrin 6 + NAD+ (R05812, EC 1.3.1.106). Catalysed by precorrin-6A/cobalt-precorrin-6A reductase: GP475_05840.
Precorrin 6X => Precorrin 6Y. Precorrin 6Y + NADP+ <=> Precorrin 6X + NADPH + H+ (R05150, EC 1.3.1.54). Catalysed by precorrin-6A/cobalt-precorrin-6A reductase: GP475_05840.
1-Deoxy-D-xylulose 5-phosphate + Iminoglycine + Thiocarboxy-[sulfur-carrier protein] => 2-[(2R,5Z)-2-Carboxy-4-methylthiazol-5(2H)-ylidene]ethyl phosphate. 1-Deoxy-D-xylulose 5-phosphate + Iminoglycine + Thiocarboxy-[sulfur-carrier protein] <=> 2-[(2R,5Z)-2-Carboxy-4-methylthiazol-5(2H)-ylidene]ethyl phosphate + Sulfur-carrier protein + 2 H2O (R10247, EC 2.8.1.10). Catalysed by thiazole synthase: GP475_05290.
4-Amino-2-methyl-5-(phosphooxymethyl)pyrimidine => 4-Amino-5-hydroxymethyl-2-methylpyrimidine diphosphate. ATP + 4-Amino-2-methyl-5-(phosphooxymethyl)pyrimidine <=> ADP + 4-Amino-5-hydroxymethyl-2-methylpyrimidine diphosphate (R04509, EC 2.7.4.7). Catalysed by hydroxymethylpyrimidine kinase / phosphomethylpyrimidine kinase / thiamine-phosphate diphosphorylase: GP475_05760.
4-Amino-5-hydroxymethyl-2-methylpyrimidine diphosphate + 2-(2-Carboxy-4-methylthiazol-5-yl)ethyl phosphate => Thiamin monophosphate. 4-Amino-5-hydroxymethyl-2-methylpyrimidine diphosphate + 2-(2-Carboxy-4-methylthiazol-5-yl)ethyl phosphate <=> Thiamin monophosphate + Diphosphate + CO2 (R10712, EC 2.5.1.3). Catalysed by hydroxymethylpyrimidine kinase / phosphomethylpyrimidine kinase / thiamine-phosphate diphosphorylase: GP475_05760.
Thiamin monophosphate => Thiamin diphosphate. ATP + Thiamin monophosphate <=> ADP + Thiamin diphosphate (R00617, EC 2.7.4.16). Catalysed by thiamine-monophosphate kinase: GP475_05335.
2-Methoxy-6-all-trans-polyprenyl-1,4-benzoquinol => 5-Methoxy-2-methyl-3-(all-trans-polyprenyl)benzene-1,4-diol. S-Adenosyl-L-methionine + 2-Methoxy-6-all-trans-polyprenyl-1,4-benzoquinol <=> S-Adenosyl-L-homocysteine + 5-Methoxy-2-methyl-3-(all-trans-polyprenyl)benzene-1,4-diol (R09737, EC 2.1.1.201). Catalysed by demethylmenaquinone methyltransferase / 2-methoxy-6-polyprenyl-1,4-benzoquinol methylase: GP475_02055.
Glycine => Iminoglycine. Glycine + Oxygen <=> Iminoglycine + Hydrogen peroxide (R07463, EC 1.4.3.19). Catalysed by glycine oxidase: thiO (GP475_05280).
D-Fructose 6-phosphate => D-Mannose 6-phosphate. D-Mannose 6-phosphate <=> D-Fructose 6-phosphate (R00772, EC 5.3.1.8). Catalysed by mannose-6-phosphate isomerase: manA (GP475_03185).
D-Mannose 1-phosphate => GDP-mannose. GTP + D-Mannose 1-phosphate <=> Diphosphate + GDP-mannose (R00885, EC 2.7.7.13). Catalysed by mannose-1-phosphate guanylyltransferase: GP475_03155.
D-Glucose 1-phosphate => UDP-glucose. UTP + D-Glucose 1-phosphate <=> Diphosphate + UDP-glucose (R00289, EC 2.7.7.9). Catalysed by UTP--glucose-1-phosphate uridylyltransferase: GP475_03890.
UDP-glucose => UDP-glucuronate. UDP-glucose + H2O + 2 NAD+ <=> UDP-glucuronate + 2 NADH + 2 H+ (R00286, EC 1.1.1.22). Catalysed by UDPglucose 6-dehydrogenase: GP475_11280.
beta-D-Glucuronoside => D-Glucuronate. H2O + beta-D-Glucuronoside <=> D-Glucuronate + Alcohol (R01478, EC 3.2.1.31). Catalysed by beta-glucuronidase: uidA (GP475_05245).
2-Oxo-3-hydroxy-4-phosphobutanoate <=> O-Phospho-4-hydroxy-L-threonine. O-Phospho-4-hydroxy-L-threonine + 2-Oxoglutarate <=> 2-Oxo-3-hydroxy-4-phosphobutanoate + L-Glutamate (R05085, EC 2.6.1.52). Catalysed by phosphoserine aminotransferase: serC (GP475_03660).
L-Valine <=> 3-Methyl-2-oxobutanoic acid. L-Valine + 2-Oxoglutarate <=> 3-Methyl-2-oxobutanoic acid + L-Glutamate (R01214, EC 2.6.1.42). Catalysed by branched-chain amino acid aminotransferase: GP475_08010.
GTP => (8S)-3',8-Cyclo-7,8-dihydroguanosine 5'-triphosphate. GTP + S-Adenosyl-L-methionine + Reduced acceptor <=> (8S)-3',8-Cyclo-7,8-dihydroguanosine 5'-triphosphate + 5'-Deoxyadenosine + L-Methionine + Acceptor (R09394, EC 4.1.99.22). Catalysed by GTP 3',8-cyclase: moaA (GP475_04850).
(8S)-3',8-Cyclo-7,8-dihydroguanosine 5'-triphosphate => Precursor Z. (8S)-3',8-Cyclo-7,8-dihydroguanosine 5'-triphosphate + H2O <=> Precursor Z + Diphosphate (R11372, EC 4.6.1.17). Catalysed by cyclic pyranopterin monophosphate synthase: moaC (GP475_04840).
Adenylated molybdopterin => Molybdoenzyme molybdenum cofactor. Adenylated molybdopterin + Molybdate <=> Molybdoenzyme molybdenum cofactor + AMP + H2O (R09735, EC 2.10.1.1). Catalysed by molybdopterin molybdotransferase: GP475_01000, GP475_03895, GP475_04845.
8-Amino-7-(carboxyamino)nonanoate => Dethiobiotin. 8-Amino-7-(carboxyamino)nonanoate + ATP <=> Dethiobiotin + ADP + Orthophosphate (R12934, EC 6.3.3.3). Catalysed by dethiobiotin synthetase: bioD.
D-Ribose 5-phosphate + D-Glyceraldehyde 3-phosphate + L-Glutamine => Pyridoxal phosphate. D-Ribose 5-phosphate + D-Glyceraldehyde 3-phosphate + L-Glutamine <=> Pyridoxal phosphate + L-Glutamate + 3 H2O + Orthophosphate (R10089, EC 4.3.3.6). Catalysed by pyridoxal 5'-phosphate synthase pdxS subunit: pdxS (GP475_06540); pyridoxal 5'-phosphate synthase pdxT subunit: pdxT (GP475_06530).
Chorismate => 4-Amino-4-deoxychorismate. Chorismate + L-Glutamine <=> 4-Amino-4-deoxychorismate + L-Glutamate (R01716, EC 2.6.1.85). Catalysed by para-aminobenzoate synthetase: GP475_10230.
4-Amino-4-deoxychorismate => 4-Aminobenzoate. 4-Amino-4-deoxychorismate <=> 4-Aminobenzoate + Pyruvate (R05553, EC 4.1.3.38). Catalysed by 4-amino-4-deoxychorismate lyase: GP475_10180.
Heme => Heme O. Heme + H2O + trans,trans-Farnesyl diphosphate <=> Heme O + Diphosphate (R07411, EC 2.5.1.141). Catalysed by heme o synthase: GP475_06165.
Heme O => Heme A. Heme O + H2O + 2 Acceptor <=> Heme A + 2 Reduced acceptor (R07412, EC 1.17.99.9). Catalysed by heme a synthase: GP475_06155.
GTP => 7,8-Dihydroneopterin 3'-triphosphate. GTP + H2O <=> 7,8-Dihydroneopterin 3'-triphosphate + Formate (R00424, EC 3.5.4.16). Catalysed by GTP cyclohydrolase IA: folE (GP475_10710).
4-Methyl-5-(2-phosphooxyethyl)thiazole + 4-Amino-5-hydroxymethyl-2-methylpyrimidine diphosphate => Thiamin monophosphate. 4-Amino-5-hydroxymethyl-2-methylpyrimidine diphosphate + 4-Methyl-5-(2-phosphooxyethyl)thiazole <=> Diphosphate + Thiamin monophosphate (R03223, EC 2.5.1.3). Catalysed by hydroxymethylpyrimidine kinase / phosphomethylpyrimidine kinase / thiamine-phosphate diphosphorylase: GP475_05760.
NAD+ => NADP+. ATP + NAD+ <=> ADP + NADP+ (R00104, EC 2.7.1.23). Catalysed by NAD+ kinase: GP475_05585.
Dihydrofolate <=> Folate. Dihydrofolate + NAD+ <=> Folate + NADH + H+ (R02235, EC 1.5.1.3). Catalysed by dihydrofolate reductase: GP475_03710.
Folate => Tetrahydrofolate. Tetrahydrofolate + 2 NAD+ <=> Folate + 2 NADH + 2 H+ (R00937, EC 1.5.1.3). Catalysed by dihydrofolate reductase: GP475_03710.
Tetrahydrofolate <=> THF-L-glutamate. ATP + Tetrahydrofolate + L-Glutamate <=> ADP + Orthophosphate + THF-L-glutamate (R00942, EC 6.3.2.17). Catalysed by dihydrofolate synthase / folylpolyglutamate synthase: GP475_09160.
Folate => Tetrahydrofolate. Tetrahydrofolate + 2 NADP+ <=> Folate + 2 NADPH + 2 H+ (R00940, EC 1.5.1.3). Catalysed by dihydrofolate reductase: GP475_03710.
Dihydrofolate <=> Folate. Dihydrofolate + NADP+ <=> Folate + NADPH + H+ (R02236, EC 1.5.1.3). Catalysed by dihydrofolate reductase: GP475_03710.
4-Amino-5-hydroxymethyl-2-methylpyrimidine => 4-Amino-2-methyl-5-(phosphooxymethyl)pyrimidine. ATP + 4-Amino-5-hydroxymethyl-2-methylpyrimidine <=> ADP + 4-Amino-2-methyl-5-(phosphooxymethyl)pyrimidine (R03471, EC 2.7.1.49). Catalysed by hydroxymethylpyrimidine kinase / phosphomethylpyrimidine kinase / thiamine-phosphate diphosphorylase: GP475_05760.
5-(2-Hydroxyethyl)-4-methylthiazole => 4-Methyl-5-(2-phosphooxyethyl)thiazole. ATP + 5-(2-Hydroxyethyl)-4-methylthiazole <=> ADP + 4-Methyl-5-(2-phosphooxyethyl)thiazole (R04448, EC 2.7.1.50). Catalysed by hydroxyethylthiazole kinase: thiM (GP475_05765).
Enzyme N6-(dihydrolipoyl)lysine <=> Enzyme N6-(lipoyl)lysine. Enzyme N6-(dihydrolipoyl)lysine + NAD+ <=> Enzyme N6-(lipoyl)lysine + NADH + H+ (R07618, EC 1.8.1.4). Catalysed by dihydrolipoyl dehydrogenase: lpdA (GP475_01760).
Pyridoxal <=> Pyridoxal phosphate. ATP + Pyridoxal <=> ADP + Pyridoxal phosphate (R00174, EC 2.7.1.35). Catalysed by pyridoxine kinase: thiD (GP475_06285).
L-Methionine => S-Adenosyl-L-methionine. Orthophosphate + Diphosphate + S-Adenosyl-L-methionine <=> ATP + L-Methionine + H2O (R00177, EC 2.5.1.6). Catalysed by S-adenosylmethionine synthetase: GP475_06295.
Nicotinamide => Nicotinate. Nicotinamide + H2O <=> Nicotinate + Ammonia (R01268, EC 3.5.1.19). Catalysed by nicotinamidase/pyrazinamidase: GP475_09725.
Nicotinate => Nicotinate D-ribonucleotide. Nicotinate D-ribonucleotide + Diphosphate + ADP + Orthophosphate <=> Nicotinate + 5-Phospho-alpha-D-ribose 1-diphosphate + ATP + H2O + H+ (R01724, EC 6.3.4.21). Catalysed by nicotinate phosphoribosyltransferase: GP475_09810.
Pyridoxine <=> Pyridoxine phosphate. ATP + Pyridoxine <=> ADP + Pyridoxine phosphate (R01909, EC 2.7.1.35). Catalysed by pyridoxine kinase: thiD.
L-Cysteine => [Enzyme]-S-sulfanylcysteine. [Enzyme]-cysteine + L-Cysteine <=> [Enzyme]-S-sulfanylcysteine + L-Alanine (R07460, EC 2.8.1.7). Catalysed by cysteine desulfurase: GP475_05000.
7,8-Dihydrobiopterin => Tetrahydrobiopterin. Tetrahydrobiopterin + NADP+ <=> 7,8-Dihydrobiopterin + NADPH + H+ (R11765, EC 1.5.1.3). Catalysed by dihydrofolate reductase: GP475_03710.
THF-polyglutamate <=> THF-polyglutamate. ATP + THF-polyglutamate(n) + L-Glutamate <=> ADP + Orthophosphate + THF-polyglutamate(n+1) (R04241, EC 6.3.2.17). Catalysed by dihydrofolate synthase / folylpolyglutamate synthase: GP475_09160.

Name of this pathway: Biosynthesis of cofactors - Corynebacterium poyangense
KEGG pathway cpoy01240
Class: Pathway map

Modules complete in this genome
Adenine ribonucleotide biosynthesis, IMP => ADP,ATP (M00049)
Pyrimidine ribonucleotide biosynthesis, UMP => UDP/UTP,CDP/CTP (M00052)
C1-unit interconversion, prokaryotes (M00140)
Coenzyme A biosynthesis, pantothenate => CoA (M00120)
Biotin biosynthesis, pimeloyl-ACP/CoA => biotin (M00123)
Lipoic acid biosynthesis, plants and bacteria, octanoyl-ACP => dihydrolipoyl-E2/H (M00881)
Heme biosynthesis, bacteria, glutamyl-tRNA => coproporphyrin III => heme (M00926)
Pyridoxal phosphate biosynthesis, R5P + glyceraldehyde-3P + glutamine => pyridoxal-P (M00916)
